SRR9206338.asm1 (Gibbons-Lab/2021_microbiome_course_data): Heavy Metal Tolerance
Organism: an organism or community that the file does not name
4 reactions and 2 genes.
The model file names no subsystems; reactions are grouped by the subsystem or pathway that their identifiers have in BiGG, VMH, KEGG or MetaCyc, so a group may be only a fragment of its pathway.

1. Cadmium  Cd2  transport out via proton antiport  cytosolexternal
   Cadmium [cytosol] + H+ [periplasm] -> Cadmium [extracellular space] + H+ [cytosol]
   Genes: k141_19_172

2. Cadmium  Cd2  transport out via proton antiport  periplasmexternal
   Cadmium [periplasm] + H+ [periplasm] -> Cadmium [extracellular space] + H+ [cytosol]
   Genes: k141_19_172

3. Zinc  Zn2  transport out via proton antiport  cytosolexternal
   H+ [periplasm] + Zinc [cytosol] -> H+ [cytosol] + Zinc [extracellular space]
   Genes: k141_0_4 or k141_19_172

4. Zinc  Zn2  transport out via proton antiport  periplasmexternal
   H+ [periplasm] + Zinc [periplasm] -> H+ [cytosol] + Zinc [extracellular space]
   Genes: k141_0_4 or k141_19_172

Genes: k141_19_172, k141_0_4